Organism: Rattus norvegicus
Category: Metabolite Pathway / Metabolic

## Summary
A triglyceride (TG, triacylglycerol, TAG, or triacylglyceride) is an ester derived from glycerol and three fatty acids. Triglycerides are the main constituents of body fat in humans and other animals, as well as vegetable fat. They are also present in the blood to enable the bidirectional transference of adipose fat and blood glucose from the liver, and are a major component of human skin oils (Wikipedia). De novo biosynthesis of triglycerides is also known as the phosphatidic acid pathway, and it is mainly associated with the liver and adipose tissue. All membrane-localized enzymes are coloured dark green in the image. First, dihydroxyacetone phosphate (or glycerone phosphate) from glycolysis is used by the cytosolic enzyme glycerol-3-phosphate dehydrogenase [NAD(+)] to synthesize sn-glycerol 3-phosphate. Second, the mitochondrial outer membrane enzyme glycerol-3-phosphate acyltransferase esterifies an acyl-group to the sn-1 position of sn-glycerol 3-phosphate to form 1-acyl-sn-glycerol 3-phosphate (lysophosphatidic acid or LPA). The next three steps are localized to the endoplasmic reticulum membrane. The enzyme 1-acyl-sn-glycerol-3-phosphate acyltransferase converts LPA into phosphatidic acid (1,2-diacyl-sn-glycerol 3-phosphate) by esterifying an acyl-group to the sn-2 position of the glycerol backbone. Next, magnesium-dependent phosphatidate phosphatase catalyzes the conversion of phosphatidic acid into diacylglycerol. Last, the enzyme diacylglycerol O-acyltransferase synthesizes triacylglycerol from diacylglycerol and a fatty acyl-CoA.

## Proteins
Glycerol-3-phosphate dehydrogenase [NAD(+)] (Gpd1l, D3ZAP9); Glycerol-3-phosphate acyltransferase 2, mitochondrial (Gpat2, D3ZI76); 1-acylglycerol-3-phosphate O-acyltransferase 1; Lipin 2; Diacylglycerol O-acyltransferase 1 (Dgat1, Q9ERM3)

## Metabolites
Coenzyme A; DG(18:1(11Z)/18:2(9Z,12Z)/0:0); Dihydroxyacetone phosphate; Glycerol 3-phosphate; Hydrogen Ion; LPA(18:1(11Z)/0:0); Linoleoyl-CoA; NAD; NADH; PA(18:1(11Z)/18:2(9Z,12Z)); Phosphate; TG(18:1(11Z)/18:2(9Z,12Z)/24:0); Tetracosanoyl-CoA; Water; cis-Vaccenoyl-CoA

## Reactions
1. NADH + Dihydroxyacetone phosphate + Hydrogen Ion => NAD + Glycerol 3-phosphate; enzyme: Glycerol-3-phosphate dehydrogenase [NAD(+)], cytoplasmic (Gpd1l)
2. Glycerol 3-phosphate + cis-Vaccenoyl-CoA => Coenzyme A + LPA(18:1(11Z)/0:0); enzyme: Glycerol-3-phosphate acyltransferase 2, mitochondrial (Gpat2)
3. Transport: LPA(18:1(11Z)/0:0) [Mitochondrial Outer Membrane] => LPA(18:1(11Z)/0:0) [Endoplasmic Reticulum Membrane]
4. Linoleoyl-CoA + LPA(18:1(11Z)/0:0) => Coenzyme A + PA(18:1(11Z)/18:2(9Z,12Z)); enzyme: 1-acylglycerol-3-phosphate O-acyltransferase 1
5. Water + PA(18:1(11Z)/18:2(9Z,12Z)) => DG(18:1(11Z)/18:2(9Z,12Z)/0:0) + Phosphate; enzyme: Lipin 2
6. Tetracosanoyl-CoA + DG(18:1(11Z)/18:2(9Z,12Z)/0:0) => Coenzyme A + TG(18:1(11Z)/18:2(9Z,12Z)/24:0); enzyme: Diacylglycerol O-acyltransferase (Dgat1)

## Linked pathways
Glycolysis via Dihydroxyacetone phosphate

## References
PMID 15057822, PMID 22673903

Pathway: De Novo Triacylglycerol Biosynthesis TG(18:1(11Z)/18:2(9Z,12Z)/24:0) (SMP0090182, PW091202)